Metabolic pathways - Aureimonas sp. OT7 (part 6 of 8)
KEGG pathway aala01100
Organism: Aureimonas sp. OT7 (Prokaryotes > Bacteria > Alphaproteobacteria > Aureimonas)
The steps and any description are KEGG's general ones. This genome's genes are matched to them by orthology.

Further reactions
* Canthaxanthin <=> Phoenicoxanthin. Canthaxanthin + 2 Reduced ferredoxin + H+ + Oxygen <=> Phoenicoxanthin + 2 Oxidized ferredoxin + H2O (R07568, EC 1.14.15.24). Catalysed by beta-carotene 3-hydroxylase: IGS74_06960.
* Phoenicoxanthin <=> Astaxanthin. Phoenicoxanthin + 2 Reduced ferredoxin + H+ + Oxygen <=> Astaxanthin + 2 Oxidized ferredoxin + H2O (R07572, EC 1.14.15.24). Catalysed by beta-carotene 3-hydroxylase: IGS74_06960.
* Prephenate <=> 3-(4-Hydroxyphenyl)pyruvate. Prephenate + NAD+ <=> 3-(4-Hydroxyphenyl)pyruvate + CO2 + NADH + H+ (R01728, EC 1.3.1.12). Catalysed by cyclohexadieny/prephenate dehydrogenase: IGS74_04170.
* L-Arogenate <=> L-Tyrosine. L-Arogenate + NAD+ <=> L-Tyrosine + CO2 + NADH + H+ (R00732, EC 1.3.1.43). Catalysed by cyclohexadieny/prephenate dehydrogenase: IGS74_04170.
* L-Ornithine <=> D-Ornithine (R00672, EC 5.1.1.10). Catalysed by amino-acid racemase: IGS74_12915.
* L-Arogenate <=> L-Phenylalanine. L-Arogenate <=> L-Phenylalanine + H2O + CO2 (R00691, EC 4.2.1.51). Catalysed by prephenate dehydratase: IGS74_07750; chorismate mutase / prephenate dehydratase: pheA.
* UDP-glucose <=> UDP-6-sulfoquinovose. UDP-glucose + Sulfite <=> UDP-6-sulfoquinovose + H2O (R05775, EC 3.13.1.1). Catalysed by UDP-sulfoquinovose synthase: IGS74_02535.
* L-Ornithine <=> Putrescine. L-Ornithine <=> Putrescine + CO2 (R00670, EC 4.1.1.17). Catalysed by ornithine decarboxylase: IGS74_07295, IGS74_09400.
* Methanol <=> Formaldehyde. Methanol + 2 Ferricytochrome cL <=> Formaldehyde + 2 Ferrocytochrome cL + 2 H+ (R01146, EC 1.1.2.10, 1.1.2.7). Catalysed by methanol dehydrogenase (cytochrome c) subunit 1: IGS74_17245; methanol dehydrogenase (cytochrome c) subunit 2: IGS74_17260; lanthanide-dependent methanol dehydrogenase: IGS74_05660.
* Hexadecanoic acid <=> Palmitoyl-CoA. ATP + Hexadecanoic acid + CoA <=> AMP + Palmitoyl-CoA + Diphosphate (R01280, EC 6.2.1.3). Catalysed by long-chain-fatty-acid---CoA ligase: IGS74_01210, IGS74_01370, IGS74_16030.
* Ubiquinone + NADH + H+ => Ubiquinol + NAD+. Ubiquinone + NADH + H+ + 4 H+ <=> Ubiquinol + NAD+ + 4 H+ (R11945, EC 7.1.1.2). Catalysed by NADH-quinone oxidoreductase subunit E: nuoE (IGS74_10320); NADH-quinone oxidoreductase subunit F: nuoF (IGS74_10325); NADH-quinone oxidoreductase subunit G: IGS74_10330; NADH-quinone oxidoreductase subunit H: nuoH (IGS74_10335); NADH-quinone oxidoreductase subunit I: nuoI (IGS74_10340); NADH-quinone oxidoreductase subunit J: IGS74_10345; NADH-quinone oxidoreductase subunit K: nuoK (IGS74_10350); NADH-quinone oxidoreductase subunit L: nuoL (IGS74_10355); NADH-quinone oxidoreductase subunit M: IGS74_10360; NADH-quinone oxidoreductase subunit N: nuoN (IGS74_10365).
* D-Ribose 5-phosphate <=> 5-Phospho-alpha-D-ribose 1-diphosphate. ATP + D-Ribose 5-phosphate <=> AMP + 5-Phospho-alpha-D-ribose 1-diphosphate (R01049, EC 2.7.6.1). Catalysed by ribose-phosphate pyrophosphokinase: IGS74_06180.
* Thiosulfate <=> Sulfate. Thiosulfate + 5 H2O + 8 Ferricytochrome c <=> 2 Sulfate + 8 Ferrocytochrome c + 10 H+ (R10151). Catalysed by sulfur-oxidizing protein SoxY: IGS74_05650.
* 2-Oxoadipate <=> Glutaryl-CoA. 2-Oxoadipate + CoA + NAD+ <=> Glutaryl-CoA + CO2 + NADH + H+ (R01933, EC 1.2.1.-). Catalysed by dihydrolipoyl dehydrogenase: IGS74_01895, lpdA; 2-oxoglutarate dehydrogenase E2 component (dihydrolipoamide succinyltransferase): odhB.
* Malonyl-[acyl-carrier protein] + Hexadecanoyl-[acp] <=> 3-Oxostearoyl-[acp]. Hexadecanoyl-[acp] + Malonyl-[acyl-carrier protein] <=> 3-Oxostearoyl-[acp] + Acyl-carrier protein + CO2 (R07762, EC 2.3.1.179, 2.3.1.41). Catalysed by 3-oxoacyl-[acyl-carrier-protein] synthase I: fabB; 3-oxoacyl-[acyl-carrier-protein] synthase II: fabF, IGS74_16775, IGS74_16780.
* 3-Oxostearoyl-[acp] <=> (3R)-3-Hydroxyoctadecanoyl-[acyl-carrier protein]. 3-Oxostearoyl-[acp] + NADPH + H+ <=> (3R)-3-Hydroxyoctadecanoyl-[acyl-carrier protein] + NADP+ (R07763, EC 1.1.1.100). Catalysed by 3-oxoacyl-[acyl-carrier protein] reductase: IGS74_02980, IGS74_03185, IGS74_03960, IGS74_06510, IGS74_08730, IGS74_11480, fabG, IGS74_16345, IGS74_19205.
* (3R)-3-Hydroxyoctadecanoyl-[acyl-carrier protein] <=> (2E)-Octadecenoyl-[acp]. (3R)-3-Hydroxyoctadecanoyl-[acyl-carrier protein] <=> (2E)-Octadecenoyl-[acp] + H2O (R07764, EC 2.3.1.-, 4.2.1.-). Catalysed by 3-hydroxyacyl-[acyl-carrier-protein] dehydratase: fabZ.
* (2E)-Octadecenoyl-[acp] <=> Octadecanoyl-[acyl-carrier protein]. (2E)-Octadecenoyl-[acp] + NADH + H+ <=> Octadecanoyl-[acyl-carrier protein] + NAD+ (R07765, EC 1.3.1.9). Catalysed by enoyl-[acyl-carrier protein] reductase I: fabI.
* Retinol <=> Retinal. Retinol + NAD+ <=> Retinal + NADH + H+ (R02124, EC 1.1.1.1). Catalysed by S-(hydroxymethyl)glutathione dehydrogenase / alcohol dehydrogenase: IGS74_01265; alcohol dehydrogenase, propanol-preferring: IGS74_18955.
* Links beta-Carotene and Zeaxanthin. beta-Carotene + 4 Reduced ferredoxin + 2 H+ + 2 Oxygen <=> Zeaxanthin + 4 Oxidized ferredoxin + 2 H2O (R09747, EC 1.14.15.24). Catalysed by beta-carotene 3-hydroxylase: IGS74_06960.
* CoA <=> Acyl-carrier protein. CoA + Apo-[acyl-carrier protein] <=> Adenosine 3',5'-bisphosphate + Acyl-carrier protein (R01625, EC 2.7.8.7). Catalysed by holo-[acyl-carrier protein] synthase: IGS74_15560.
* Pantetheine 4'-phosphate <=> Dephospho-CoA. Dephospho-CoA + H2O <=> Pantetheine 4'-phosphate + AMP (R03036, EC 3.6.1.9). Catalysed by nucleoside triphosphate diphosphatase: mazG (IGS74_12910).
* Acetoacetyl-CoA <=> Acetoacetate. ATP + Acetoacetate + CoA <=> AMP + Diphosphate + Acetoacetyl-CoA (R01357, EC 6.2.1.16). Catalysed by acetoacetyl-CoA synthetase: IGS74_09310.
* Acetoacetyl-CoA <=> (S)-3-Hydroxybutanoyl-CoA. (S)-3-Hydroxybutanoyl-CoA + NADP+ <=> Acetoacetyl-CoA + NADPH + H+ (R01976, EC 1.1.1.157). Catalysed by 3-hydroxybutyryl-CoA dehydrogenase: IGS74_00060, IGS74_00470.
* (S)-3-Hydroxybutanoyl-CoA <=> (R)-3-Hydroxybutanoyl-CoA (R03276, EC 5.1.2.3). Catalysed by 3-hydroxyacyl-CoA dehydrogenase / enoyl-CoA hydratase / 3-hydroxybutyryl-CoA epimerase: IGS74_08345, IGS74_16695.
* (R)-3-Hydroxybutanoyl-CoA <=> Poly-beta-hydroxybutyrate. n (R)-3-Hydroxybutanoyl-CoA <=> Poly-beta-hydroxybutyrate + n CoA (R04254, EC 2.3.1.304). Catalysed by poly[(R)-3-hydroxyalkanoate] polymerase subunit PhaC: phaC (IGS74_15215).
* Poly-beta-hydroxybutyrate <=> (R)-3-((R)-3-Hydroxybutanoyloxy)butanoate. Poly-beta-hydroxybutyrate + H2O <=> Poly[(R)-3-hydroxybutanoate]x + (R)-3-((R)-3-Hydroxybutanoyloxy)butanoate (R05118, EC 3.1.1.75). Catalysed by poly(3-hydroxybutyrate) depolymerase: IGS74_02715.
* 3-Oxopropanoate <=> beta-Alanine. L-Alanine + 3-Oxopropanoate <=> Pyruvate + beta-Alanine (R00907, EC 2.6.1.18). Catalysed by beta-alanine--pyruvate transaminase: IGS74_12850.
* Propanoyl-CoA <=> Propanoyl phosphate. Propanoyl-CoA + Orthophosphate <=> Propanoyl phosphate + CoA (R00921, EC 2.3.1.8). Catalysed by phosphate acetyltransferase: pta, IGS74_19990.
* Glyoxylate + L-Aspartate <=> Oxaloacetate + Glycine. Glycine + Oxaloacetate <=> Glyoxylate + L-Aspartate (R00373, EC 2.6.1.35). Catalysed by glycine---oxaloacetate transaminase: IGS74_11760.
* L-Glutamate <=> L-Glutamine. L-Glutamine + H2O <=> L-Glutamate + Ammonia (R00256, EC 3.5.1.2, 6.3.5.5). Catalysed by glutaminase: glsA (IGS74_07100), glsA (IGS74_18435); carbamoyl-phosphate synthase large subunit: carB; carbamoyl-phosphate synthase small subunit: carA; phosphoribosylformylglycinamidine synthase subunit PurQ / glutaminase: purQ.
* L-Glutamate <=> D-Glutamate (R00260, EC 5.1.1.3). Catalysed by glutamate racemase: IGS74_15365.
* 2-Oxoglutarate <=> L-Glutamate. 2 L-Glutamate + NADP+ <=> L-Glutamine + 2-Oxoglutarate + NADPH + H+ (R00114, EC 1.4.1.13). Catalysed by glutamate synthase (NADPH) large chain: gltB; glutamate synthase (NADPH) small chain: IGS74_09140.
* L-Glutamate <=> (S)-1-Pyrroline-5-carboxylate. (S)-1-Pyrroline-5-carboxylate + NAD+ + 2 H2O <=> L-Glutamate + NADH + H+ (R00707, EC 1.2.1.88). Catalysed by RHH-type transcriptional regulator, proline utilization regulon repressor / proline dehydrogenase / delta 1-pyrroline-5-carboxylate dehydrogenase: putA.
* 2-Oxoglutarate <=> L-Glutamate. L-Glutamate + NAD+ + H2O <=> 2-Oxoglutarate + Ammonia + NADH + H+ (R00243, EC 1.4.1.2). Catalysed by glutamate dehydrogenase: IGS74_01960.
* (4R)-4-Hydroxy-2-oxoglutarate <=> L-erythro-4-Hydroxyglutamate. L-erythro-4-Hydroxyglutamate + 2-Oxoglutarate <=> (4R)-4-Hydroxy-2-oxoglutarate + L-Glutamate (R05052, EC 2.6.1.1). Catalysed by aspartate aminotransferase: IGS74_06290.
* L-erythro-4-Hydroxyglutamate <=> L-1-Pyrroline-3-hydroxy-5-carboxylate. L-1-Pyrroline-3-hydroxy-5-carboxylate + NAD+ + 2 H2O <=> L-erythro-4-Hydroxyglutamate + NADH + H+ (R04444, EC 1.2.1.88). Catalysed by RHH-type transcriptional regulator, proline utilization regulon repressor / proline dehydrogenase / delta 1-pyrroline-5-carboxylate dehydrogenase: putA.
* L-erythro-4-Hydroxyglutamate <=> L-1-Pyrroline-3-hydroxy-5-carboxylate. L-1-Pyrroline-3-hydroxy-5-carboxylate + NADP+ + 2 H2O <=> L-erythro-4-Hydroxyglutamate + NADPH + H+ (R04445, EC 1.2.1.88). Catalysed by RHH-type transcriptional regulator, proline utilization regulon repressor / proline dehydrogenase / delta 1-pyrroline-5-carboxylate dehydrogenase: putA.
* L-erythro-4-Hydroxyglutamate <=> L-4-Hydroxyglutamate semialdehyde. L-erythro-4-Hydroxyglutamate + NADH + H+ <=> L-4-Hydroxyglutamate semialdehyde + NAD+ + H2O (R05051, EC 1.2.1.88). Catalysed by RHH-type transcriptional regulator, proline utilization regulon repressor / proline dehydrogenase / delta 1-pyrroline-5-carboxylate dehydrogenase: putA.
* (4R)-4-Hydroxy-2-oxoglutarate <=> L-erythro-4-Hydroxyglutamate. D-Aspartate + (4R)-4-Hydroxy-2-oxoglutarate <=> Oxaloacetate + L-erythro-4-Hydroxyglutamate (R05053, EC 2.6.1.21). Catalysed by D-alanine transaminase: IGS74_15440.
* Glyoxylate <=> Glycolate. Glycolate + Acceptor <=> Glyoxylate + Reduced acceptor (R00476, EC 1.1.99.14). Catalysed by glycolate dehydrogenase FAD-linked subunit: IGS74_06535; glycolate dehydrogenase FAD-binding subunit: IGS74_06540; glycolate dehydrogenase iron-sulfur subunit: glcF.
* Pyridoxine <=> Pyridoxine phosphate. ATP + Pyridoxine <=> ADP + Pyridoxine phosphate (R01909, EC 2.7.1.35). Catalysed by pyridoxine kinase: pdxY (IGS74_01950).
* Glycine <=> L-2-Amino-3-oxobutanoic acid. Acetyl-CoA + Glycine <=> CoA + L-2-Amino-3-oxobutanoic acid (R00371, EC 2.3.1.29). Catalysed by glycine C-acetyltransferase: IGS74_17315.
* Glycine <=> L-Threonine. L-Threonine <=> Glycine + Acetaldehyde (R00751, EC 4.1.2.48). Catalysed by threonine aldolase: IGS74_09130.
* L-Threonine <=> L-2-Amino-3-oxobutanoic acid. L-Threonine + NAD+ <=> L-2-Amino-3-oxobutanoic acid + NADH + H+ (R01465, EC 1.1.1.103). Catalysed by threonine 3-dehydrogenase: tdh (IGS74_17320).
* Acetate <=> Acetyl adenylate. ATP + Acetate <=> Diphosphate + Acetyl adenylate (R00316, EC 6.2.1.1). Catalysed by acetyl-CoA synthetase: acs.
* Acetyl adenylate <=> Acetyl-CoA. Acetyl adenylate + CoA <=> AMP + Acetyl-CoA (R00236, EC 6.2.1.1). Catalysed by acetyl-CoA synthetase: acs.
* Acetaldehyde <=> Acetate. Acetaldehyde + NAD+ + H2O <=> Acetate + NADH + H+ (R00710, EC 1.2.1.3). Catalysed by aldehyde dehydrogenase (NAD+): IGS74_12890; alcohol / (R,R)-butanediol / aldehyde dehydrogenase: IGS74_08320.
* Acetaldehyde <=> Acetate. Acetaldehyde + NADP+ + H2O <=> Acetate + NADPH + H+ (R00711, EC 1.2.1.-). Catalysed by aldehyde dehydrogenase: IGS74_08905.
* Methylphosphonate <=> alpha-D-Ribose 1-methylphosphonate 5-triphosphate. ATP + Methylphosphonate <=> alpha-D-Ribose 1-methylphosphonate 5-triphosphate + Adenine (R10185, EC 2.7.8.37). Catalysed by alpha-D-ribose 1-methylphosphonate 5-triphosphate synthase subunit PhnL: phnL (IGS74_11525); alpha-D-ribose 1-methylphosphonate 5-triphosphate synthase subunit PhnI: IGS74_11540; alpha-D-ribose 1-methylphosphonate 5-triphosphate synthase subunit PhnH: phnH (IGS74_11545); alpha-D-ribose 1-methylphosphonate 5-triphosphate synthase subunit PhnG: phnG (IGS74_11550).
* alpha-D-Ribose 1-methylphosphonate 5-triphosphate <=> alpha-D-Ribose 1-methylphosphonate 5-phosphate. alpha-D-Ribose 1-methylphosphonate 5-triphosphate + H2O <=> alpha-D-Ribose 1-methylphosphonate 5-phosphate + Diphosphate (R10186, EC 3.6.1.63). Catalysed by alpha-D-ribose 1-methylphosphonate 5-triphosphate diphosphatase: IGS74_11500.
* alpha-D-Ribose 1-methylphosphonate 5-phosphate <=> alpha-D-Ribose 1,2-cyclic phosphate 5-phosphate. alpha-D-Ribose 1-methylphosphonate 5-phosphate + S-Adenosyl-L-methionine + Reduced acceptor <=> alpha-D-Ribose 1,2-cyclic phosphate 5-phosphate + Methane + L-Methionine + 5'-Deoxyadenosine + Acceptor (R10204, EC 4.7.1.1). Catalysed by alpha-D-ribose 1-methylphosphonate 5-phosphate C-P lyase: IGS74_11535.
* alpha-D-Ribose 1,2-cyclic phosphate 5-phosphate <=> D-Ribose 1,5-bisphosphate. alpha-D-Ribose 1,2-cyclic phosphate 5-phosphate + H2O <=> D-Ribose 1,5-bisphosphate (R10205, EC 3.1.4.55). Catalysed by phosphoribosyl 1,2-cyclic phosphate phosphodiesterase: IGS74_11870.
* D-Ribose 1,5-bisphosphate <=> 5-Phospho-alpha-D-ribose 1-diphosphate. D-Ribose 1,5-bisphosphate + ATP <=> 5-Phospho-alpha-D-ribose 1-diphosphate + ADP (R06836, EC 2.7.4.23). Catalysed by ribose 1,5-bisphosphokinase: phnN (IGS74_11495).
* (R)-Lactate <=> Methylglyoxal. (R)-Lactate <=> Methylglyoxal + H2O (R09796, EC 4.2.1.130). Catalysed by D-lactate dehydratase / protein deglycase: hchA (IGS74_02950).
* Pyruvate <=> Acetyl-CoA. Pyruvate + CoA + NAD+ <=> Acetyl-CoA + CO2 + NADH + H+ (R00209, EC 1.2.1.104). Catalysed by pyruvate dehydrogenase E1 component subunit alpha: pdhA (IGS74_13010); pyruvate dehydrogenase E1 component subunit beta: IGS74_13005; dihydrolipoyl dehydrogenase: IGS74_01895, lpdA; pyruvate dehydrogenase E2 component (dihydrolipoyllysine-residue acetyltransferase): IGS74_13000.
* Pyruvate <=> L-Cysteine. L-Cysteine + H2O <=> Hydrogen sulfide + Pyruvate + Ammonia (R00782, EC 4.4.1.13). Catalysed by cysteine-S-conjugate beta-lyase: metC.
* L-Cystine <=> Thiocysteine. L-Cystine + H2O <=> Pyruvate + Ammonia + Thiocysteine (R02408, EC 4.4.1.13). Catalysed by cysteine-S-conjugate beta-lyase: metC.
* L-Cysteate <=> 3-Sulfopyruvate. L-Cysteate + 2-Oxoglutarate <=> 3-Sulfopyruvate + L-Glutamate (R02433, EC 2.6.1.1). Catalysed by aspartate aminotransferase: IGS74_06290.
* Pyruvate <=> D-Alanine. D-Alanine + 2-Oxoglutarate <=> Pyruvate + D-Glutamate (R01148, EC 2.6.1.21). Catalysed by D-alanine transaminase: IGS74_15440.
* D-Alanine <=> D-Alanyl-D-alanine. ATP + 2 D-Alanine <=> ADP + Orthophosphate + D-Alanyl-D-alanine (R01150, EC 6.3.2.4). Catalysed by D-alanine-D-alanine ligase: IGS74_09520.
* Pyruvate <=> D-Alanine. D-Amino acid + Pyruvate <=> 2-Oxo acid + D-Alanine (R01344, EC 2.6.1.21). Catalysed by D-alanine transaminase: IGS74_15440.
* Pyruvate <=> Mercaptopyruvate. Mercaptopyruvate + Thioredoxin <=> Hydrogen sulfide + Pyruvate + Thioredoxin disulfide (R03105, EC 2.8.1.2). Catalysed by thiosulfate/3-mercaptopyruvate sulfurtransferase: sseA (IGS74_13880).
* L-Cysteine <=> D-Cysteine (R00903, EC 5.1.1.10). Catalysed by amino-acid racemase: IGS74_12915.
* Pyruvate <=> Acetate. Pyruvate + Ubiquinone + H2O <=> Acetate + Ubiquinol + CO2 (R03145, EC 1.2.5.1). Catalysed by pyruvate dehydrogenase (quinone): poxB (IGS74_19220).
* 3-Sulfinylpyruvate <=> 3-Sulfino-L-alanine. 3-Sulfino-L-alanine + 2-Oxoglutarate <=> 3-Sulfinylpyruvate + L-Glutamate (R02619, EC 2.6.1.1). Catalysed by aspartate aminotransferase: IGS74_06290.
* 3-Sulfino-L-alanine <=> Sulfur dioxide. 3-Sulfino-L-alanine <=> L-Alanine + Sulfur dioxide (R00863, EC 4.1.1.12). Catalysed by aspartate 4-decarboxylase: IGS74_01595.
* L-Cysteine + [Enzyme]-cysteine <=> [Enzyme]-S-sulfanylcysteine. [Enzyme]-cysteine + L-Cysteine <=> [Enzyme]-S-sulfanylcysteine + L-Alanine (R07460, EC 2.8.1.7). Catalysed by cysteine desulfurase: IGS74_13470.
* Sulfoacetaldehyde <=> Acetyl phosphate. Sulfoacetaldehyde + Orthophosphate <=> Acetyl phosphate + Sulfite (R05651, EC 2.3.3.15). Catalysed by sulfoacetaldehyde acetyltransferase: xsc (IGS74_09785).
* Taurine <=> Sulfoacetaldehyde. Taurine + H2O + 2 Ferricytochrome c <=> Sulfoacetaldehyde + Ammonia + 2 Ferrocytochrome c + 2 H+ (R01685, EC 1.4.2.-). Catalysed by taurine dehydrogenase small subunit: IGS74_04430; taurine dehydrogenase large subunit: IGS74_04435.
* Mercaptopyruvate <=> L-Cysteine. L-Cysteine + 2-Oxoglutarate <=> Mercaptopyruvate + Glutamate (R00896, EC 2.6.1.1). Catalysed by aspartate aminotransferase: IGS74_06290.
* Phosphoenolpyruvate <=> Pyruvate. Nucleoside triphosphate + Pyruvate <=> NDP + Phosphoenolpyruvate (R02320, EC 2.7.1.40). Catalysed by pyruvate kinase: pyk.
* Oxaloacetate <=> L-Aspartate. L-Aspartate + H2O + Oxygen <=> Oxaloacetate + Ammonia + Hydrogen peroxide (R00357, EC 1.4.3.16). Catalysed by L-aspartate oxidase: IGS74_17330.
* Glycine + Glyoxylate <=> D-erythro-3-Hydroxyaspartate. D-erythro-3-Hydroxyaspartate <=> Glycine + Glyoxylate (R09718, EC 4.1.3.41). Catalysed by 3-hydroxy-D-aspartate aldolase: IGS74_11750.
* D-erythro-3-Hydroxyaspartate <=> Iminoaspartate. D-erythro-3-Hydroxyaspartate <=> Iminoaspartate + H2O (R13464, EC 4.2.1.184). Catalysed by (3S)-3-hydroxy-D-aspartate dehydratase: IGS74_11755.
* Glyoxylate <=> Glycolate. Glycolate + NAD+ <=> Glyoxylate + NADH + H+ (R00717, EC 1.1.1.26). Catalysed by glyoxylate reductase: IGS74_00025, IGS74_08385.
* 2-Oxoglutarate <=> Succinyl-CoA. 2-Oxoglutarate + CoA + NAD+ <=> Succinyl-CoA + CO2 + NADH + H+ (R08549, EC 1.2.1.105). Catalysed by 2-oxoglutarate dehydrogenase E1 component: IGS74_01915; dihydrolipoyl dehydrogenase: IGS74_01895, lpdA; 2-oxoglutarate dehydrogenase E2 component (dihydrolipoamide succinyltransferase): odhB.
* D-Glutamate <=> D-Glutamine. D-Glutamine + H2O <=> D-Glutamate + Ammonia (R01579, EC 3.5.1.2). Catalysed by glutaminase: glsA; phosphoribosylformylglycinamidine synthase subunit PurQ / glutaminase: purQ.
* L-Glutamine <=> D-Glutamine (R00579, EC 5.1.1.10). Catalysed by amino-acid racemase: IGS74_12915.
* (3S)-Citramalyl-CoA <=> (S)-2-Methylmalate. Succinyl-CoA + (S)-2-Methylmalate <=> Succinate + (3S)-Citramalyl-CoA (R03154, EC 2.8.3.22). Catalysed by itaconate CoA-transferase: IGS74_16280.
* Succinate semialdehyde <=> 2,4-Dihydroxyhept-2-enedioate. Succinate semialdehyde + Pyruvate <=> 2,4-Dihydroxyhept-2-enedioate (R01647, EC 4.1.2.52). Catalysed by 4-hydroxy-2-oxoheptanedioate aldolase: IGS74_15285.
* 4-Hydroxybutanoic acid <=> Succinate semialdehyde. 4-Hydroxybutanoic acid + NAD+ <=> Succinate semialdehyde + NADH + H+ (R01644, EC 1.1.1.61). Catalysed by 4-hydroxybutyrate dehydrogenase: IGS74_10630.
* 2-Hydroxy-6-oxoocta-2,4,7-trienoate <=> 3-Vinylcatechol. 3-Vinylcatechol + Oxygen <=> 2-Hydroxy-6-oxoocta-2,4,7-trienoate (R05404, EC 1.13.11.2). Catalysed by catechol 2,3-dioxygenase: IGS74_17395.
* 2-Methylpropanoyl-CoA <=> 2-Methylprop-2-enoyl-CoA. 2-Methylpropanoyl-CoA + Acceptor <=> 2-Methylprop-2-enoyl-CoA + Reduced acceptor (R02661, EC 1.3.8.7). Catalysed by acyl-CoA dehydrogenase: IGS74_16325.
* 2-Methylprop-2-enoyl-CoA <=> (S)-3-Hydroxyisobutyryl-CoA. 2-Methylprop-2-enoyl-CoA + H2O <=> (S)-3-Hydroxyisobutyryl-CoA (R04224, EC 4.2.1.17). Catalysed by 3-hydroxyacyl-CoA dehydrogenase / enoyl-CoA hydratase / 3-hydroxybutyryl-CoA epimerase: IGS74_08345, IGS74_16695.
* (S)-3-Hydroxyisobutyrate <=> (S)-Methylmalonate semialdehyde. (S)-3-Hydroxyisobutyrate + NAD+ <=> (S)-Methylmalonate semialdehyde + NADH + H+ (R05066, EC 1.1.1.31). Catalysed by 3-hydroxyisobutyrate dehydrogenase: IGS74_12885, mmsB (IGS74_18490).
* (S)-Methylmalonate semialdehyde <=> Propanoyl-CoA. (S)-Methylmalonate semialdehyde + CoA + NAD+ <=> Propanoyl-CoA + CO2 + NADH + H+ (R00935, EC 1.2.1.27). Catalysed by malonate-semialdehyde dehydrogenase (acetylating) / methylmalonate-semialdehyde dehydrogenase: IGS74_15380.
* (S)-Methylmalonate semialdehyde <=> Methylmalonate. (S)-Methylmalonate semialdehyde + NAD+ + H2O <=> Methylmalonate + NADH + H+ (R03869, EC 1.2.1.3). Catalysed by aldehyde dehydrogenase (NAD+): IGS74_12890.
* (S)-Methylmalonate semialdehyde <=> L-3-Aminoisobutanoate. L-Alanine + (S)-Methylmalonate semialdehyde <=> Pyruvate + L-3-Aminoisobutanoate (R04187, EC 2.6.1.18). Catalysed by beta-alanine--pyruvate transaminase: IGS74_12850.
* D-Phenylalanine <=> Phenylpyruvate. D-Phenylalanine + H2O + Quinone <=> Phenylpyruvate + Ammonia + Hydroquinone (R01374, EC 1.4.5.1). Catalysed by D-amino-acid dehydrogenase: IGS74_03500, IGS74_19945.
* D-Phenylalanine <=> Phenylpyruvate. D-Phenylalanine + 2-Oxoglutarate <=> Phenylpyruvate + D-Glutamate (R01582, EC 2.6.1.21). Catalysed by D-alanine transaminase: IGS74_15440.
* 3-Fumarylpyruvate <=> Fumarate + Pyruvate. 3-Fumarylpyruvate + H2O <=> Fumarate + Pyruvate (R01085, EC 3.7.1.20). Catalysed by fumarylpyruvate hydrolase: IGS74_12155, IGS74_12715.
* Itaconate <=> Itaconyl-CoA. ATP + Itaconate + CoA <=> ADP + Orthophosphate + Itaconyl-CoA (R02404, EC 6.2.1.5). Catalysed by succinyl-CoA synthetase alpha subunit: sucD; succinyl-CoA synthetase beta subunit: sucC.
* Itaconate <=> Itaconyl-CoA. Succinyl-CoA + Itaconate <=> Succinate + Itaconyl-CoA (R02407, EC 2.8.3.-). Catalysed by itaconate CoA-transferase: IGS74_16280.
* D-Ribulose 5-phosphate <=> D-Ribulose. ATP + D-Ribulose <=> ADP + D-Ribulose 5-phosphate (R01526, EC 2.7.1.47). Catalysed by D-ribulokinase: IGS74_04405.
* D-Ribulose <=> Ribitol. Ribitol + NAD+ <=> D-Ribulose + NADH + H+ (R01895, EC 1.1.1.56). Catalysed by ribitol 2-dehydrogenase: IGS74_14290.
* GTP <=> GMP. GTP + H2O <=> GMP + Diphosphate (R00426, EC 3.6.1.9). Catalysed by nucleoside triphosphate diphosphatase: mazG.
* GTP <=> Guanosine 3'-diphosphate 5'-triphosphate. ATP + GTP <=> AMP + Guanosine 3'-diphosphate 5'-triphosphate (R00429, EC 2.7.6.5). Catalysed by GTP diphosphokinase / guanosine-3',5'-bis(diphosphate) 3'-diphosphatase: IGS74_15575.
* Guanosine 3'-diphosphate 5'-triphosphate <=> Guanosine 3',5'-bis(diphosphate). Guanosine 3'-diphosphate 5'-triphosphate + H2O <=> Guanosine 3',5'-bis(diphosphate) + Orthophosphate (R03409, EC 3.6.1.11, 3.6.1.40). Catalysed by exopolyphosphatase / guanosine-5'-triphosphate,3'-diphosphate pyrophosphatase: IGS74_07235, IGS74_10580.
* Guanosine 3',5'-bis(diphosphate) <=> GDP. Guanosine 3',5'-bis(diphosphate) + H2O <=> GDP + Diphosphate (R00336, EC 3.1.7.2). Catalysed by GTP diphosphokinase / guanosine-3',5'-bis(diphosphate) 3'-diphosphatase: IGS74_15575.
* GDP <=> GTP. GTP + Pyruvate <=> GDP + Phosphoenolpyruvate (R00430, EC 2.7.1.40). Catalysed by pyruvate kinase: pyk.
* GTP <=> 3',5'-Cyclic GMP. GTP <=> 3',5'-Cyclic GMP + Diphosphate (R00434, EC 4.6.1.1). Catalysed by adenylate cyclase: IGS74_12450.
* Guanine <=> GMP. GMP + Diphosphate <=> Guanine + 5-Phospho-alpha-D-ribose 1-diphosphate (R01229, EC 2.4.2.22, 2.4.2.8). Catalysed by hypoxanthine phosphoribosyltransferase: hpt (IGS74_05570); xanthine phosphoribosyltransferase: gpt (IGS74_11220).
* Xanthine <=> Xanthosine 5'-phosphate. Xanthosine 5'-phosphate + Diphosphate <=> Xanthine + 5-Phospho-alpha-D-ribose 1-diphosphate (R02142, EC 2.4.2.22, 2.4.2.8). Catalysed by hypoxanthine phosphoribosyltransferase: hpt; xanthine phosphoribosyltransferase: gpt.
* Xanthosine 5'-phosphate <=> Xanthosine. Xanthosine 5'-phosphate + H2O <=> Xanthosine + Orthophosphate (R02719, EC 3.1.3.5). Catalysed by 5'/3'-nucleotidase: surE.
* Xanthosine <=> Xanthine. Xanthosine + Orthophosphate <=> Xanthine + alpha-D-Ribose 1-phosphate (R02297, EC 2.4.2.1). Catalysed by purine-nucleoside phosphorylase: IGS74_17715.
* dGTP <=> dGMP. dGTP + H2O <=> dGMP + Diphosphate (R01855, EC 3.6.1.-). Catalysed by XTP/dITP diphosphohydrolase: rdgB (IGS74_19545).
* dGTP <=> Deoxyguanosine. dGTP + H2O <=> Deoxyguanosine + Triphosphate (R01856, EC 3.1.5.1). Catalysed by dGTPase: IGS74_10105.
* Deoxyguanosine <=> dGMP. dGMP + H2O <=> Deoxyguanosine + Orthophosphate (R01968, EC 3.1.3.5, 3.1.3.89). Catalysed by 5'/3'-nucleotidase: surE; 5'-nucleotidase: IGS74_15530.
* Deoxyguanosine <=> Guanine. Deoxyguanosine + Orthophosphate <=> Guanine + 2-Deoxy-D-ribose 1-phosphate (R01969, EC 2.4.2.1). Catalysed by purine-nucleoside phosphorylase: IGS74_17715.
* Dihydrofolate <=> Folate. Dihydrofolate + NAD+ <=> Folate + NADH + H+ (R02235, EC 1.5.1.3). Catalysed by dihydrofolate reductase: IGS74_16910.
* Folate <=> Tetrahydrofolate. Tetrahydrofolate + 2 NAD+ <=> Folate + 2 NADH + 2 H+ (R00937, EC 1.5.1.3). Catalysed by dihydrofolate reductase: IGS74_16910.
* Tetrahydrofolate <=> 10-Formyltetrahydrofolate. 10-Formyltetrahydrofolate + H2O <=> Formate + Tetrahydrofolate (R00944, EC 3.5.1.10). Catalysed by formyltetrahydrofolate deformylase: purU (IGS74_17495).
* Folinic acid <=> 5,10-Methenyltetrahydrofolate. ATP + Folinic acid + H+ <=> ADP + Orthophosphate + 5,10-Methenyltetrahydrofolate (R02301, EC 6.3.3.2). Catalysed by 5-formyltetrahydrofolate cyclo-ligase: IGS74_16605.
* Tetrahydrofolate <=> 10-Formyltetrahydrofolate. L-Methionyl-tRNA + 10-Formyltetrahydrofolate <=> Tetrahydrofolate + N-Formylmethionyl-tRNA (R03940, EC 2.1.2.9). Catalysed by methionyl-tRNA formyltransferase: IGS74_07805.
* Tetrahydrofolate <=> 5,10-Methenyltetrahydrofolate. 5'-Phosphoribosylglycinamide + 5,10-Methenyltetrahydrofolate + H2O <=> 5'-Phosphoribosyl-N-formylglycinamide + Tetrahydrofolate (R04326, EC 2.1.2.2). Catalysed by phosphoribosylglycinamide formyltransferase 1: IGS74_10555.
* Folate <=> Tetrahydrofolate. Tetrahydrofolate + 2 NADP+ <=> Folate + 2 NADPH + 2 H+ (R00940, EC 1.5.1.3). Catalysed by dihydrofolate reductase: IGS74_16910.
* Dihydrofolate <=> Folate. Dihydrofolate + NADP+ <=> Folate + NADPH + H+ (R02236, EC 1.5.1.3). Catalysed by dihydrofolate reductase: IGS74_16910.
* Thiosulfate <=> Sulfite. Thiosulfate + Cyanide ion <=> Sulfite + Thiocyanate (R01931, EC 2.8.1.1). Catalysed by thiosulfate/3-mercaptopyruvate sulfurtransferase: sseA.
* AMP <=> Adenine. AMP + H2O <=> Adenine + D-Ribose 5-phosphate (R00182, EC 3.2.2.4). Catalysed by AMP nucleosidase: IGS74_15655.
* Adenosine <=> Adenine. Adenosine + Orthophosphate <=> Adenine + alpha-D-Ribose 1-phosphate (R01561, EC 2.4.2.1). Catalysed by purine-nucleoside phosphorylase: IGS74_17715; purine-nucleoside/S-methyl-5'-thioadenosine phosphorylase / adenosine deaminase: pgeF.
* ATP <=> AMP. ATP + H2O <=> AMP + Diphosphate (R00087, EC 3.6.1.9). Catalysed by nucleoside triphosphate diphosphatase: mazG.
* ATP <=> 3',5'-Cyclic AMP. ATP <=> 3',5'-Cyclic AMP + Diphosphate (R00089, EC 4.6.1.1). Catalysed by adenylate cyclase: IGS74_12450.
* 3',5'-Cyclic AMP <=> AMP. 3',5'-Cyclic AMP + H2O <=> AMP (R00191, EC 3.1.4.53). Catalysed by 3',5'-cyclic-AMP phosphodiesterase: IGS74_05105.
* dATP <=> dADP. dATP + Pyruvate <=> dADP + Phosphoenolpyruvate (R01138, EC 2.7.1.40). Catalysed by pyruvate kinase: pyk.
* dADP <=> dAMP. ATP + dAMP <=> ADP + dADP (R01547, EC 2.7.4.3). Catalysed by adenylate kinase: IGS74_14830.
* dAMP <=> Deoxyadenosine. dAMP + H2O <=> Deoxyadenosine + Orthophosphate (R02088, EC 3.1.3.5, 3.1.3.89). Catalysed by 5'/3'-nucleotidase: surE; 5'-nucleotidase: IGS74_15530.
* Deoxyadenosine <=> Adenine. Deoxyadenosine + Orthophosphate <=> Adenine + 2-Deoxy-D-ribose 1-phosphate (R02557, EC 2.4.2.1). Catalysed by purine-nucleoside phosphorylase: IGS74_17715.
* Methanesulfonic acid <=> Sulfite. Methanesulfonic acid + Reduced FMN + Oxygen <=> FMN + Sulfite + H2O + Formaldehyde (R10206, EC 1.14.14.34, 1.14.14.5). Catalysed by FMN reductase: msuE (IGS74_09000); alkanesulfonate monooxygenase: ssuD (IGS74_08960).
* Cob(II)yrinate a,c diamide <=> Cob(I)yrinate a,c diamide. 2 Cob(II)yrinate a,c diamide + Reduced FMN <=> 2 Cob(I)yrinate a,c diamide + FMN + 2 H+ (R05218, EC 1.16.8.-). Catalysed by cob(II)yrinic acid a,c-diamide reductase: IGS74_15250.
* Cob(I)yrinate a,c diamide <=> Adenosyl cobyrinate a,c diamide. Cob(I)yrinate a,c diamide + ATP <=> Adenosyl cobyrinate a,c diamide + Triphosphate (R05220, EC 2.5.1.17). Catalysed by cob(I)alamin adenosyltransferase: IGS74_00075; cob(I)alamin adenosyltransferase: cobO.
* Hypoxanthine <=> Adenine. Adenine + H2O <=> Hypoxanthine + Ammonia (R01244, EC 3.5.4.2). Catalysed by adenine deaminase: ade (IGS74_13905).
* Hypoxanthine <=> Deoxyinosine. Deoxyinosine + Orthophosphate <=> Hypoxanthine + 2-Deoxy-D-ribose 1-phosphate (R02748, EC 2.4.2.1). Catalysed by purine-nucleoside phosphorylase: IGS74_17715.
* IMP <=> Hypoxanthine. IMP + Diphosphate <=> Hypoxanthine + 5-Phospho-alpha-D-ribose 1-diphosphate (R01132, EC 2.4.2.8). Catalysed by hypoxanthine phosphoribosyltransferase: hpt.
* Dimethylallyl diphosphate <=> tRNA containing 6-isopentenyladenosine. Dimethylallyl diphosphate + tRNA adenine <=> Diphosphate + tRNA containing 6-isopentenyladenosine (R01122, EC 2.5.1.75). Catalysed by tRNA dimethylallyltransferase: miaA (IGS74_16885).
* D-Fructose <=> D-Fructose 6-phosphate. ATP + D-Fructose <=> ADP + D-Fructose 6-phosphate (R00760, EC 2.7.1.4). Catalysed by fructokinase: IGS74_07425.
* D-Fructose 1-phosphate <=> Glycerone phosphate. D-Fructose 1-phosphate <=> Glycerone phosphate + D-Glyceraldehyde (R02568, EC 4.1.2.13). Catalysed by fructose-bisphosphate aldolase, class II: IGS74_07215, IGS74_12665; fructose-bisphosphate aldolase, class I: IGS74_07385.
